Bile acid metabolism in Helicobacter pylori India7
Subsystem of AGORA2 Helicobacter pylori India7, a genome-scale metabolic model of Helicobacter pylori India7, version 2.01. It holds 3 reactions and 1 gene.
Reactions are grouped by the subsystem they have in other AGORA2 strains.

1. 7alpha,12alpha-dihydroxy-3-oxochol-4-enoate hydro-lyase (DHOCEHL)
   7alpha,12alpha-Dihydroxy-3-oxochol-4-enoate ⇌ H2O + 12alpha-Hydroxy-3-oxochola-4,6-dienoate  (cytoplasm)
   Genes: WP_000955612.1

2. Glycodeoxycholate hydrolysis by bile salt hydrolase (EC 3.5.1.24), periplasmatic (GDCABSHepp)
   Glycodeoxycholic Acid + H2O → deoxycholic acid + Glycine + H+  (periplasm)

3. Taurodeoxycholate hydrolysis by bile salt hydrolase (EC 3.5.1.24), periplasmatic (TDCABSHepp)
   H2O + Taurodeoxycholic acid → deoxycholic acid + Taurine  (periplasm)